Aminobenzoate degradation - Legionella pneumophila subsp. pneumophila LPE509
KEGG pathway lpu00627
Organism: Legionella pneumophila subsp. pneumophila LPE509 (Prokaryotes > Bacteria > other Gammaproteobacteria > Legionella)
Projected from a reference pathway through KEGG orthologs, so not all of it need apply to this organism.
Class: Metabolism > Xenobiotics biodegradation and metabolism

Reactions
Benzoyl phosphate => Benzoate. Benzoyl phosphate + H2O <=> Benzoate + Orthophosphate (R01421, EC 3.6.1.7). Catalysed by acylphosphatase: LPE509_01305.
4-Hydroxyphenylglyoxylate => 4-Hydroxybenzaldehyde. 4-Hydroxyphenylglyoxylate <=> 4-Hydroxybenzaldehyde + CO2 (R02672, EC 4.1.1.7). Catalysed by benzoylformate decarboxylase: LPE509_02992.
alpha-Oxo-benzeneacetic acid => Benzaldehyde. alpha-Oxo-benzeneacetic acid <=> Benzaldehyde + CO2 (R01764, EC 4.1.1.7). Catalysed by benzoylformate decarboxylase: LPE509_02992.
Phenol => 4-Hydroxybenzoate. 4-Hydroxybenzoate <=> Phenol + CO2 (R01238, EC 4.1.1.61). Catalysed by flavin prenyltransferase: LPE509_00142.
Benzamide => Benzoate. Benzamide + H2O <=> Benzoate + Ammonia (R05590, EC 3.5.1.4). Catalysed by amidase: LPE509_00174, LPE509_00730.
